Pathway: Amino sugar and nucleotide sugar metabolism - Brucella suis VBI22
KEGG pathway bsv00520
Organism: Brucella suis VBI22 (Prokaryotes > Bacteria > Alphaproteobacteria > Brucella)
The steps and any description are KEGG's general ones. This genome's genes are matched to them by orthology.
Class: Metabolism > Glycan biosynthesis and metabolism

UDP-MurNAc biosynthesis, Fru-6P => UDP-MurNAc (module M00995, complete in this genome)
1) D-Fructose 6-phosphate => D-Glucosamine 6-phosphate. L-Glutamine + D-Fructose 6-phosphate <=> L-Glutamate + D-Glucosamine 6-phosphate (R00768, EC 2.6.1.16). Catalysed by glutamine---fructose-6-phosphate transaminase (isomerizing): glmS (BSVBI22_B0576), nagB (BSVBI22_B0903).
2) D-Glucosamine 6-phosphate <=> alpha-D-Glucosamine 1-phosphate. alpha-D-Glucosamine 1-phosphate <=> D-Glucosamine 6-phosphate (R02060, EC 5.4.2.10). Catalysed by phosphoglucosamine mutase: glmM (BSVBI22_A1686).
3) alpha-D-Glucosamine 1-phosphate => N-Acetyl-alpha-D-glucosamine 1-phosphate. Acetyl-CoA + alpha-D-Glucosamine 1-phosphate <=> CoA + N-Acetyl-alpha-D-glucosamine 1-phosphate (R05332, EC 2.3.1.157). Catalysed by bifunctional UDP-N-acetylglucosamine pyrophosphorylase / glucosamine-1-phosphate N-acetyltransferase: glmU (BSVBI22_B0577).
4) N-Acetyl-alpha-D-glucosamine 1-phosphate => UDP-N-acetyl-alpha-D-glucosamine. UTP + N-Acetyl-alpha-D-glucosamine 1-phosphate <=> Diphosphate + UDP-N-acetyl-alpha-D-glucosamine (R00416, EC 2.7.7.23). Catalysed by bifunctional UDP-N-acetylglucosamine pyrophosphorylase / glucosamine-1-phosphate N-acetyltransferase: glmU.
5) UDP-N-acetyl-alpha-D-glucosamine => UDP-N-acetyl-3-(1-carboxyvinyl)-D-glucosamine. Phosphoenolpyruvate + UDP-N-acetyl-alpha-D-glucosamine <=> UDP-N-acetyl-3-(1-carboxyvinyl)-D-glucosamine + Orthophosphate (R00660, EC 2.5.1.7). Catalysed by UDP-N-acetylglucosamine 1-carboxyvinyltransferase: murA (BSVBI22_A0255).
6) UDP-N-acetyl-3-(1-carboxyvinyl)-D-glucosamine => UDP-N-acetylmuramate. UDP-N-acetylmuramate + NAD+ <=> UDP-N-acetyl-3-(1-carboxyvinyl)-D-glucosamine + NADH + H+ (R03191, EC 1.3.1.98). Catalysed by UDP-N-acetylmuramate dehydrogenase: murB (BSVBI22_A1423). Alternatively: UDP-N-acetylmuramate + NADP+ <=> UDP-N-acetyl-3-(1-carboxyvinyl)-D-glucosamine + NADPH + H+ (R03192, EC 1.3.1.98). Catalysed by UDP-N-acetylmuramate dehydrogenase: murB.

UDP-Glc biosynthesis, Glc => UDP-Glc (module M00549, complete in this genome)
1) alpha-D-Glucose => alpha-D-Glucose 6-phosphate. ATP + alpha-D-Glucose <=> ADP + alpha-D-Glucose 6-phosphate (R01786, EC 2.7.1.2). Catalysed by glucokinase: glk (BSVBI22_B1040).
2) alpha-D-Glucose 6-phosphate <=> D-Glucose 1-phosphate. D-Glucose 1-phosphate <=> alpha-D-Glucose 6-phosphate (R00959, EC 5.4.2.2). Catalysed by phosphoglucomutase: pgm (BSVBI22_A0058).
3) D-Glucose 1-phosphate <=> UDP-glucose. UTP + D-Glucose 1-phosphate <=> Diphosphate + UDP-glucose (R00289, EC 2.7.7.9). Catalysed by UTP--glucose-1-phosphate uridylyltransferase: galU (BSVBI22_B0071).

UDP-Xyl/L-Ara biosynthesis, UDP-Glc => UDP-Xyl => UDP-L-Ala (module M00997, complete in this genome)
1) UDP-glucose => UDP-glucuronate. UDP-glucose + H2O + 2 NAD+ <=> UDP-glucuronate + 2 NADH + 2 H+ (R00286, EC 1.1.1.22). Catalysed by UDPglucose 6-dehydrogenase: ugd (BSVBI22_B0539).
2) UDP-glucuronate => UDP-D-xylose. UDP-glucuronate <=> UDP-D-xylose + CO2 (R01384, EC 4.1.1.35). Catalysed by UDP-glucuronate decarboxylase: BSVBI22_B0536.
3) UDP-D-xylose <=> UDP-L-arabinose. UDP-L-arabinose <=> UDP-D-xylose (R01473, EC 5.1.3.5). Catalysed by UDP-arabinose 4-epimerase: galE-2 (BSVBI22_B0537).

GDP-D-Rha4N biosynthesis, Fru-6P => GDP-D-Rha4N (module M01006, complete in this genome)
1) D-Fructose 6-phosphate <=> D-Mannose 6-phosphate. D-Mannose 6-phosphate <=> D-Fructose 6-phosphate (R00772, EC 5.3.1.8). Catalysed by mannose-1-phosphate guanylyltransferase / mannose-6-phosphate isomerase: BSVBI22_B0343; mannose-6-phosphate isomerase: manA (BSVBI22_A0535).
2) D-Mannose 6-phosphate <=> D-Mannose 1-phosphate (R01818, EC 5.4.2.8). Catalysed by phosphomannomutase: BSVBI22_A0533, BSVBI22_B0344.
3) D-Mannose 1-phosphate <=> GDP-mannose. GTP + D-Mannose 1-phosphate <=> Diphosphate + GDP-mannose (R00885, EC 2.7.7.13). Catalysed by mannose-1-phosphate guanylyltransferase: BSVBI22_A0534; mannose-1-phosphate guanylyltransferase / mannose-6-phosphate isomerase: BSVBI22_B0343.
4) GDP-mannose => GDP-4-dehydro-6-deoxy-D-mannose. GDP-mannose <=> GDP-4-dehydro-6-deoxy-D-mannose + H2O (R00888, EC 4.2.1.47). Catalysed by GDPmannose 4,6-dehydratase: gmd (BSVBI22_A0521), BSVBI22_B0415.
5) GDP-4-dehydro-6-deoxy-D-mannose => GDP-4-amino-4,6-dideoxy-alpha-D-mannose. GDP-4-amino-4,6-dideoxy-alpha-D-mannose + 2-Oxoglutarate <=> GDP-4-dehydro-6-deoxy-D-mannose + L-Glutamate (R10460, EC 2.6.1.102). Catalysed by perosamine synthetase: BSVBI22_A0520.

UDP-MurNAc biosynthesis, anhMurNAc => UDP-MurNAc (module M00996, partly present)
1) 1,6-Anhydro-N-acetyl-beta-muramate => N-Acetylmuramic acid 6-phosphate. ATP + 1,6-Anhydro-N-acetyl-beta-muramate + H2O <=> ADP + N-Acetylmuramic acid 6-phosphate (R12755, EC 2.7.1.170). Catalysed by anhydro-N-acetylmuramic acid kinase: anmK (BSVBI22_A0923).
2) N-Acetylmuramic acid 6-phosphate => N-Acetylmuramate. Reaction R11785. No gene is listed for this step.
3) N-Acetylmuramate => N-Acetylmuramic acid alpha-1-phosphate. N-Acetylmuramate + ATP <=> N-Acetylmuramic acid alpha-1-phosphate + ADP (R11024, EC 2.7.1.221). Catalysed by N-acetylmuramate 1-kinase: BSVBI22_A2096.
4) N-Acetylmuramic acid alpha-1-phosphate => UDP-N-acetylmuramate. N-Acetylmuramic acid alpha-1-phosphate + UTP <=> UDP-N-acetylmuramate + Diphosphate (R11025, EC 2.7.7.99). Catalysed by N-acetyl-alpha-D-muramate 1-phosphate uridylyltransferase: BSVBI22_A2097.

Further reactions
* UDP-glucose <=> UDP-alpha-D-galactose (R00291, EC 5.1.3.2). Catalysed by UDP-glucose 4-epimerase: galE-1 (BSVBI22_A1062).
* N-Acetyl-D-mannosamine => N-Acetyl-D-mannosamine 6-phosphate. ATP + N-Acetyl-D-mannosamine <=> ADP + N-Acetyl-D-mannosamine 6-phosphate (R02705, EC 2.7.1.60). Catalysed by N-acetylmannosamine-6-phosphate 2-epimerase / N-acetylmannosamine kinase: BSVBI22_B0407.
* N-Acetyl-D-mannosamine 6-phosphate <=> N-Acetyl-D-glucosamine 6-phosphate. N-Acetyl-D-glucosamine 6-phosphate <=> N-Acetyl-D-mannosamine 6-phosphate (R02087, EC 5.1.3.9). Catalysed by N-acetylmannosamine-6-phosphate 2-epimerase / N-acetylmannosamine kinase: BSVBI22_B0407.
* N-Acetyl-D-glucosamine 6-phosphate => D-Glucosamine 6-phosphate. N-Acetyl-D-glucosamine 6-phosphate + H2O <=> D-Glucosamine 6-phosphate + Acetate (R02059, EC 3.5.1.25). Catalysed by N-acetylglucosamine-6-phosphate deacetylase: nagA (BSVBI22_B0902).
* N-Acetyl-D-glucosamine => N-Acetyl-alpha-D-glucosamine 1-phosphate. N-Acetyl-D-glucosamine + ATP <=> N-Acetyl-alpha-D-glucosamine 1-phosphate + ADP (R08968, EC 2.7.1.162, 2.7.1.-). Catalysed by N-acetylmuramate 1-kinase: BSVBI22_A2096.
* D-Glucosamine => D-Glucosamine 6-phosphate. ATP + D-Glucosamine <=> ADP + D-Glucosamine 6-phosphate (R01961, EC 2.7.1.8). Catalysed by glucosamine kinase: BSVBI22_B0509, BSVBI22_B1108.
* Chitobiose => N-Acetyl-D-glucosamine. Chitobiose + H2O <=> 2 N-Acetyl-D-glucosamine (R00022, EC 3.2.1.52). Catalysed by beta-N-acetylhexosaminidase: BSVBI22_A0875.
* alpha-D-Glucose 6-phosphate <=> beta-D-Fructose 6-phosphate (R02740, EC 5.3.1.9). Catalysed by glucose-6-phosphate isomerase: pgi (BSVBI22_A0286).
* alpha-D-Glucose 6-phosphate <=> D-Fructose 6-phosphate (R13199, EC 5.3.1.9). Catalysed by glucose-6-phosphate isomerase: pgi.
* D-Glucose 1-phosphate <=> CDP-glucose. CTP + D-Glucose 1-phosphate <=> Diphosphate + CDP-glucose (R00956, EC 2.7.7.33). Catalysed by glucose-1-phosphate cytidylyltransferase: BSVBI22_B0435.
* D-Mannose => D-Mannose 6-phosphate. Protein N(pi)-phospho-L-histidine + D-Mannose <=> Protein histidine + D-Mannose 6-phosphate (R02630, EC 2.7.1.191). Catalysed by mannose PTS system EIIA component: BSVBI22_A2090.
* D-Fructose => D-Fructose 6-phosphate. ATP + D-Fructose <=> ADP + D-Fructose 6-phosphate (R00760, EC 2.7.1.4). Catalysed by fructokinase: cscK (BSVBI22_A0115).

Modules complete in this genome
* UDP-Glc biosynthesis, Glc => UDP-Glc (M00549)
* UDP-GlcNAc biosynthesis, prokaryotes, Fru-6P => UDP-GlcNAc (M00909)
* UDP-MurNAc biosynthesis, Fru-6P => UDP-MurNAc (M00995)
* UDP-Xyl/L-Ara biosynthesis, UDP-Glc => UDP-Xyl => UDP-L-Ala (M00997)
* GDP-D-Rha4N biosynthesis, Fru-6P => GDP-D-Rha4N (M01006)
* GDP-Man biosynthesis, Fru-6P => GDP-Man (M01000)
